Nucleotide Salvage Pathway in Plasmodium cynomolgi strain B
Subsystem of Plasmodium cynomolgi strain B_GCF_000321355.1.faa (wupeng1998/PEAR), a genome-scale metabolic model of Plasmodium cynomolgi strain B. It holds 63 reactions and 50 genes.
The model file names no subsystems; reactions are grouped by the subsystem or pathway that their identifiers have in BiGG, VMH, KEGG or MetaCyc, so a group may be only a fragment of its pathway.

1. Adenylate kinase, EC 2.7.4.3
   AMP + ATP <=> 2 ADP  (cytosol)
   Genes: XP_004220533.1 or XP_004221178.1 or XP_004221839.1 or XP_004221971.1 or XP_004222200.1 or XP_004222220.1

2. Adenylate cyclase, EC 4.6.1.1
   ATP => CAMP + Diphosphate  (cytosol)
   Genes: XP_004220798.1 or XP_004222607.1 or XP_004224592.1

3. 3',5'-cyclic-nucleotide phosphodiesterase, EC 3.1.4.17, 3.1.4.53
   CAMP + H2O => AMP + H+  (cytosol)
   Genes: XP_004223826.1 or XP_004224825.1 or XP_004224826.1 or XP_004225165.1 or XP_004225385.1

4. Ap4A synthetase, EC 2.7.7
   2 ATP + H+ => P1,P4-Bis(5'-adenosyl) tetraphosphate + Diphosphate  (cytosol)
   Genes: XP_004224472.1

5. Ap4A hydrolase, EC 3.6.1.41
   P1,P4-Bis(5'-adenosyl) tetraphosphate + H2O => 2 ADP + 2 H+  (cytosol)
   Genes: XP_004224496.1

6. ATP amine hydrolysis (spontaneous), EC 3.5.4.17, 3.5.4.18
   ATP + H2O + H+ => ITP + Ammonium  (cytosol)
   Genes: none (spontaneous)

7. Nucleoside triphosphate pyrophosphorylase (itp), EC 3.6.1.-, 3.6.1.8, 3.6.1.9
   H2O + ITP => H+ + IMP + Diphosphate  (cytosol)
   Genes: XP_004220967.1

8. 5'-nucleotidase (IMP), EC 3.1.3.5, 3.1.3.99
   H2O + IMP => Inosine + Phosphate  (cytosol)
   Genes: XP_004224219.1

9. Purine-nucleoside phosphorylase (Inosine), EC 2.4.2.1, 2.4.2.15
   Inosine + Phosphate <=> Hypoxanthine + Alpha-D-Ribose 1-phosphate  (cytosol)
   Genes: XP_004222880.1

10. Hypoxanthine phosphoribosyltransferase (Hypoxanthine), EC 2.4.2.8
   Hypoxanthine + 5-Phospho-alpha-D-ribose 1-diphosphate => IMP + Diphosphate  (cytosol)
   Genes: XP_004222008.1

11. Purine-nucleoside phosphorylase (Deoxyinosine), EC 2.4.2.1, 2.4.2.4
   Deoxyinosine + Phosphate <=> 2-Deoxy-D-ribose 1-phosphate + Hypoxanthine  (cytosol)
   Genes: XP_004222880.1

12. Purine-nucleoside phosphorylase (Deoxyadenosine), EC 2.4.2.1
   Deoxyadenosine + Phosphate <=> 2-Deoxy-D-ribose 1-phosphate + Adenine  (cytosol)
   Genes: XP_004222880.1

13. Purine-nucleoside phosphorylase (Deoxyguanosine), EC 2.4.2.1, 2.4.2.4
   Deoxyguanosine + Phosphate <=> 2-Deoxy-D-ribose 1-phosphate + Guanine  (cytosol)
   Genes: XP_004222880.1

14. Guanine phosphoribosyltransferase, EC 2.4.2.22, 2.4.2.7, 2.4.2.8
   Guanine + 5-Phospho-alpha-D-ribose 1-diphosphate => GMP + Diphosphate  (cytosol)
   Genes: XP_004222008.1

15. Guanylate kinase (GMP:ATP), EC 2.7.4.8
   ATP + GMP <=> ADP + GDP  (cytosol)
   Genes: XP_004221808.1 or XP_004225276.1

16. 5'-nucleotidase (GMP), EC 3.1.3.5
   GMP + H2O => Guanosine + Phosphate  (cytosol)
   Genes: XP_004224219.1

17. Purine-nucleoside phosphorylase (Guanosine), EC 2.4.2.1, 2.4.2.15
   Guanosine + Phosphate <=> Guanine + Alpha-D-Ribose 1-phosphate  (cytosol)
   Genes: XP_004222880.1

18. Purine-nucleoside phosphorylase (Xanthosine), EC 2.4.2.-, 2.4.2.1
   Phosphate + Xanthosine <=> Alpha-D-Ribose 1-phosphate + Xanthine  (cytosol)
   Genes: XP_004222880.1

19. Pyrimidine-nucleoside phosphorylase (uracil), EC 2.4.2.2, 2.4.2.3
   Phosphate + Uridine <=> Alpha-D-Ribose 1-phosphate + Uracil  (cytosol)
   Genes: XP_004222880.1

20. Xanthine phosphoribosyltransferase, EC 2.4.2.22, 2.4.2.8
   5-Phospho-alpha-D-ribose 1-diphosphate + Xanthine => Diphosphate + Xanthosine 5'-phosphate  (cytosol)
   Genes: XP_004222008.1

21. 5'-nucleotidase (XMP), EC 3.1.3.5
   H2O + Xanthosine 5'-phosphate => Phosphate + Xanthosine  (cytosol)

22. Cytidylate kinase (CMP), EC 2.7.4.14, 2.7.4.25
   ATP + CMP <=> ADP + CDP  (cytosol)
   Genes: XP_004220528.1 or XP_004222200.1

23. Nucleoside-diphosphate kinase (ATP:CDP), EC 2.7.4.6
   ATP + CDP <=> ADP + CTP  (cytosol)
   Genes: XP_004222200.1 or XP_004223066.1 or XP_004223435.1

24. Nucleoside-triphosphatase (CTP), EC 3.6.1.15, 3.6.1.5
   CTP + H2O => CDP + H+ + Phosphate  (cytosol)
   Genes: XP_004224840.1

25. Ribonucleoside-diphosphate reductase (CDP), EC 1.17.4.1
   CDP + Reduced thioredoxin => DCDP + H2O + Oxidized thioredoxin  (cytosol)
   Genes: XP_004224290.1 or (XP_004221776.1 and XP_004224290.1) or (XP_004223960.1 and XP_004224290.1) or (XP_004223960.1 and XP_004224290.1 and XP_004224582.1) or (XP_004222042.1 and XP_004223960.1 and XP_004224290.1 and XP_004224582.1)

26. Cytidylate kinase (dCMP), EC 2.7.4.13, 2.7.4.14, 2.7.4.25
   ATP + DCMP <=> ADP + DCDP  (cytosol)
   Genes: XP_004220528.1 or XP_004222200.1

27. Nucleoside-diphosphate kinase (ATP:dCDP), EC 2.7.4.6
   ATP + DCDP <=> ADP + DCTP  (cytosol)
   Genes: XP_004222200.1 or XP_004223066.1 or XP_004223435.1

28. DCTP deaminase, EC 3.5.4.13
   DCTP + H2O + H+ => DUTP + Ammonium  (cytosol)
   Genes: XP_004223522.1

29. DUTP diphosphatase, EC 3.6.1.-, 3.6.1.23, 3.6.1.9
   DUTP + H2O => DUMP + H+ + Diphosphate  (cytosol)
   Genes: XP_004222494.1

30. Thymidylate synthase, EC 2.1.1.45
   DUMP + 5,10-Methylenetetrahydrofolate => 7,8-Dihydrofolate + DTMP  (cytosol)
   Genes: XP_004221244.1

31. DTMP kinase, EC 2.7.4.12, 2.7.4.13, 2.7.4.9
   ATP + DTMP <=> ADP + DTDP  (cytosol)
   Genes: XP_004225276.1

32. Nucleoside-diphosphate kinase (ATP:dTDP), EC 2.7.4.6
   ATP + DTDP <=> ADP + DTTP  (cytosol)
   Genes: XP_004222200.1 or XP_004223066.1 or XP_004223435.1

33. Nucleoside triphosphate pyrophosphorylase (dttp), EC 3.6.1.19, 3.6.1.9
   DTTP + H2O => DTMP + H+ + Diphosphate  (cytosol)
   Genes: XP_004224750.1

34. Uridylate kinase (dUMP), EC 2.7.4.13, 2.7.4.4, 2.7.4.9
   ATP + DUMP <=> ADP + DUDP  (cytosol)
   Genes: XP_004225276.1

35. Nucleoside-diphosphate kinase (ATP:dUDP), EC 2.7.4.6
   ATP + DUDP <=> ADP + DUTP  (cytosol)
   Genes: XP_004222200.1 or XP_004223066.1 or XP_004223435.1

36. Ribonucleoside-diphosphate reductase (CDP) (glutaredoxin)
   CDP + Glutaredoxin (reduced) => DCDP + Glutaredoxin (oxidized) + H2O  (cytosol)
   Genes: XP_004223423.1 or XP_004224290.1 or (XP_004224290.1 and XP_004224582.1) or (XP_004222042.1 and XP_004222215.1 and XP_004224290.1 and XP_004224582.1)

37. Deoxyadenosine deaminase, EC 3.5.4.4
   Deoxyadenosine + H2O + H+ => Deoxyinosine + Ammonium  (cytosol)
   Genes: XP_004221453.1

38. Deoxyadenylate kinase, EC 2.7.4.11, 2.7.4.13, 2.7.4.3
   ATP + DAMP <=> ADP + DADP  (cytosol)
   Genes: XP_004220533.1 or XP_004221178.1 or XP_004221971.1 or XP_004222200.1 or XP_004222220.1

39. Nucleoside-diphosphate kinase (ATP:dADP), EC 2.7.4.6
   ATP + DADP <=> ADP + DATP  (cytosol)
   Genes: XP_004222200.1 or XP_004223066.1 or XP_004223435.1

40. DATP amine hydrolysis (spontaneous)
   DATP + H2O + H+ => DITP(4-) + Ammonium  (cytosol)
   Genes: none (spontaneous)

41. Nucleoside triphosphate pyrophosphorylase (ditp), EC 3.6.1.-, 3.6.1.66
   DITP(4-) + H2O => DIMP C10H12N4O7P + H+ + Diphosphate  (cytosol)
   Genes: XP_004220967.1

42. 5'-nucleotidase (dIMP)
   DIMP C10H12N4O7P + H2O => Deoxyinosine + Phosphate  (cytosol)

43. GTP amine hydrolysis (spontaneous)
   GTP + H2O + H+ => Ammonium + XTP  (cytosol)
   Genes: none (spontaneous)

44. Nucleoside triphosphate pyrophosphorylase (xtp), EC 3.6.1.-, 3.6.1.66
   H2O + XTP => H+ + Diphosphate + Xanthosine 5'-phosphate  (cytosol)
   Genes: XP_004220967.1

45. Guanylate cyclase, EC 4.6.1.1, 4.6.1.2
   GTP => 3',5'-Cyclic GMP + Diphosphate  (cytosol)
   Genes: XP_004220810.1 or XP_004222606.1 or XP_004223127.1 or XP_004223845.1

46. 3',5'-cyclic-nucleotide phosphodiesterase, EC 3.1.4.17, 3.1.4.35
   3',5'-Cyclic GMP + H2O => GMP + H+  (cytosol)
   Genes: XP_004223826.1 or XP_004224253.1 or XP_004224825.1 or XP_004224826.1 or XP_004225165.1 or XP_004225385.1

47. Nucleoside diphosphatase  GDP, EC 3.6.1.42, 3.6.1.5, 3.6.1.6
   GDP + H2O => GMP + H+ + Phosphate  (cytosol)
   Genes: XP_004223525.1 or XP_004223789.1

48. Nucleoside-diphosphate kinase (ATP:GDP), EC 2.7.4.6
   ATP + GDP <=> ADP + GTP  (cytosol)
   Genes: XP_004222200.1 or XP_004223066.1 or XP_004223435.1

49. Nucleoside-diphosphate kinase (ATP:UDP), EC 2.7.4.6
   ATP + UDP <=> ADP + UTP  (cytosol)
   Genes: XP_004222200.1 or XP_004223066.1 or XP_004223435.1

50. Nucleoside triphosphate pyrophosphorylase (utp), EC 3.6.1.8, 3.6.1.9
   H2O + UTP => H+ + Diphosphate + UMP  (cytosol)
   Genes: XP_004224750.1

51. UMP kinase, EC 2.7.4.14, 2.7.4.22, 2.7.4.4
   ATP + UMP <=> ADP + UDP  (cytosol)
   Genes: XP_004220528.1

52. 5'-nucleotidase (UMP), EC 3.1.3.5
   H2O + UMP => Phosphate + Uridine  (cytosol)

53. Nicotinate-nucleotide adenylyltransferase, EC 2.7.7.1, 2.7.7.18
   ATP + H+ + Nicotinate D-ribonucleotide <=> Deamino-NAD+ + Diphosphate  (cytosol)
   Genes: XP_004223731.1

54. 5'-nucleotidase (AMP), EC 3.1.3.5
   AMP + H2O => Adenosine + Phosphate  (cytosol)
   Genes: XP_004224840.1

55. Adenosine deaminase, EC 3.5.4.4
   Adenosine + H2O + H+ => Inosine + Ammonium  (cytosol)
   Genes: XP_004221453.1

56. Nucleoside-triphosphatase (GTP), EC 3.6.1.15, 3.6.1.5, 3.6.5.1, 3.6.5.2, 3.6.5.3, 3.6.5.4, 3.6.5.5, 3.6.5.6
   GTP + H2O => GDP + H+ + Phosphate  (cytosol)
   Genes: XP_004222359.1 or XP_004224583.1 or XP_004225106.1 or (XP_004223700.1 and XP_004225106.1)

57. Ribonucleoside-diphosphate reductase (ADP), EC 1.17.4.1
   ADP + Reduced thioredoxin => DADP + H2O + Oxidized thioredoxin  (cytosol)
   Genes: XP_004224290.1 or (XP_004221776.1 and XP_004224290.1) or (XP_004223960.1 and XP_004224290.1) or (XP_004223960.1 and XP_004224290.1 and XP_004224582.1) or (XP_004222042.1 and XP_004223960.1 and XP_004224290.1 and XP_004224582.1)

58. Ribonucleoside-diphosphate reductase (ADP) (glutaredoxin)
   ADP + Glutaredoxin (reduced) => DADP + Glutaredoxin (oxidized) + H2O  (cytosol)
   Genes: XP_004223423.1 or XP_004224290.1 or (XP_004224290.1 and XP_004224582.1) or (XP_004222042.1 and XP_004222215.1 and XP_004224290.1 and XP_004224582.1)

59. Ribonucleoside-diphosphate reductase (GDP), EC 1.17.4.1
   GDP + Reduced thioredoxin => DGDP + H2O + Oxidized thioredoxin  (cytosol)
   Genes: XP_004224290.1 or (XP_004221776.1 and XP_004224290.1) or (XP_004223960.1 and XP_004224290.1) or (XP_004223960.1 and XP_004224290.1 and XP_004224582.1) or (XP_004222042.1 and XP_004223960.1 and XP_004224290.1 and XP_004224582.1)

60. Nucleoside-diphosphate kinase (ATP:dGDP), EC 2.7.4.6
   ATP + DGDP <=> ADP + DGTP  (cytosol)
   Genes: XP_004222200.1 or XP_004223066.1 or XP_004223435.1

61. Ribonucleoside-diphosphate reductase (GDP) (glutaredoxin)
   GDP + Glutaredoxin (reduced) => DGDP + Glutaredoxin (oxidized) + H2O  (cytosol)
   Genes: XP_004223423.1 or XP_004224290.1 or (XP_004224290.1 and XP_004224582.1) or (XP_004222042.1 and XP_004222215.1 and XP_004224290.1 and XP_004224582.1)

62. Ribonucleoside-diphosphate reductase (UDP), EC 1.17.4.1
   Reduced thioredoxin + UDP => DUDP + H2O + Oxidized thioredoxin  (cytosol)
   Genes: XP_004224290.1 or (XP_004221776.1 and XP_004224290.1) or (XP_004223960.1 and XP_004224290.1) or (XP_004223960.1 and XP_004224290.1 and XP_004224582.1) or (XP_004222042.1 and XP_004223960.1 and XP_004224290.1 and XP_004224582.1)

63. Ribonucleoside-diphosphate reductase (UDP) (glutaredoxin)
   Glutaredoxin (reduced) + UDP => DUDP + Glutaredoxin (oxidized) + H2O  (cytosol)
   Genes: XP_004223423.1 or XP_004224290.1 or (XP_004224290.1 and XP_004224582.1) or (XP_004222042.1 and XP_004222215.1 and XP_004224290.1 and XP_004224582.1)